One subsystem of Path2Models BMID000000141756, a genome-scale metabolic model of Corynebacterium diphtheriae (strain HC04): 26 reactions and 24 genes.
The model assigns no subsystems; reactions are grouped by the KEGG pathway of their KEGG reaction, so a group may be only a fragment of its pathway. Arrows are two-way because the pipeline did not curate directions.

1. 5,10-methylenetetrahydrofolate,NADPH:dUMP C-methyltransferase, EC 2.1.1.148
   H(+) + (6R)-5,10-methylenetetrahydrofolate + dUMP + NADPH ⇌ dTMP + NADP(+) + (6S)-5,6,7,8-tetrahydrofolate  (intracellular)
   Genes: CDHC04_1386 or MetaCyc_GHZI_1424_MONOMER

2. 5,10-Methylenetetrahydrofolate:dUMP C-methyltransferase, EC 2.1.1.45
   (6R)-5,10-methylenetetrahydrofolate + dUMP ⇌ dTMP + dihydrofolate(2-)  (intracellular)
   Genes: CDHC04_0746 or MetaCyc_GHZI_769_MONOMER

3. 5,6,7,8-tetrahydrofolate:NAD+ oxidoreductase, EC 1.5.1.3
   H(+) + NADH(2-) + dihydrofolate(2-) ⇌ (6S)-5,6,7,8-tetrahydrofolate + NAD(+)  (intracellular)
   Genes: CDHC04_0745

4. dihydrofolate:NAD+ oxidoreductase, EC 1.5.1.3
   H(+) + NADH(2-) + folate ⇌ dihydrofolate(2-) + NAD(+)  (intracellular)
   Genes: CDHC04_0745

5. 5,6,7,8-tetrahydrofolate:NADP+ oxidoreductase, EC 1.5.1.3
   H(+) + dihydrofolate(2-) + NADPH ⇌ NADP(+) + (6S)-5,6,7,8-tetrahydrofolate  (intracellular)
   Genes: CDHC04_0745 or MetaCyc_GHZI_768_MONOMER

6. dihydrofolate:NADP+ oxidoreductase, EC 1.5.1.3
   H(+) + NADPH + folate ⇌ dihydrofolate(2-) + NADP(+)  (intracellular)
   Genes: CDHC04_0745

7. 5-methyltetrahydrofolate:NADP+ oxidoreductase, EC 1.5.1.20, 1.7.99.5
   H(+) + (6R)-5,10-methylenetetrahydrofolate + NADPH ⇌ 5-methyltetrahydrofolate(2-) + NADP(+)  (intracellular)
   Genes: CDHC04_1523

8. 5-Methyltetrahydrofolate:L-homocysteine S-methyltransferase, EC 2.1.1.13, 2.1.1.14
   L-methionine zwitterion + (6S)-5,6,7,8-tetrahydrofolate ⇌ homocysteine zwitterion + 5-methyltetrahydrofolate(2-)  (intracellular)
   Genes: CDHC04_1172 or MetaCyc_GHZI_1206_MONOMER

9. 5-methyltetrahydrofolate:NAD+ oxidoreductase, EC 1.5.1.20
   H(+) + NADH(2-) + (6R)-5,10-methylenetetrahydrofolate ⇌ 5-methyltetrahydrofolate(2-) + NAD(+)  (intracellular)
   Genes: CDHC04_1523 or MetaCyc_GHZI_1561_MONOMER

10. 5-methyltetrahydrofolate:ferredoxin oxidoreductase, EC 1.5.7.1
   2 H(+) + 2 reduced ferredoxin + (6R)-5,10-methylenetetrahydrofolate ⇌ 2 oxidized ferredoxin + 5-methyltetrahydrofolate(2-)  (intracellular)
   Genes: CDHC04_1523 or MetaCyc_GHZI_1561_MONOMER

11. Trimethylsulfonium:tetrahydrofolate N-methyltransferase, EC 2.1.1.19
   H(+) + 5-methyltetrahydrofolate(2-) + dimethyl sulfide ⇌ trimethylsulfonium + (6S)-5,6,7,8-tetrahydrofolate  (intracellular)

12. 10-Formyltetrahydrofolate:5'-phosphoribosylglycinamide formyltransferase, EC 2.1.2.2
   H(+) + N(2)-formyl-N(1)-(5-phospho-D-ribosyl)glycinamide(2-) + (6S)-5,6,7,8-tetrahydrofolate ⇌ 10-formyltetrahydrofolate(2-) + N(1)-(5-phospho-D-ribosyl)glycinamide(1-)  (intracellular)
   Genes: CDHC04_0759 or CDHC04_1979 or CDHC04_0760 or CDHC04_1166 or MetaCyc_GHZI_782_MONOMER or MetaCyc_GHZI_2036_MONOMER

13. 10-Formyltetrahydrofolate:5'-phosphoribosyl-5-amino-4-imidazolecarboxamide formyltransferase, EC 2.1.2.3
   10-formyltetrahydrofolate(2-) + 5-amino-1-(5-phospho-D-ribosyl)imidazole-4-carboxamide(2-) ⇌ 5-formamido-1-(5-phospho-D-ribosyl)imidazole-4-carboxamide(2-) + (6S)-5,6,7,8-tetrahydrofolate  (intracellular)
   Genes: CDHC04_0760 or CDHC04_0759 or CDHC04_1166 or CDHC04_1979 or MetaCyc_GHZI_783_MONOMER

14. 5,10-Methylenetetrahydrofolate:glycine hydroxymethyltransferase, EC 2.1.2.1
   (6R)-5,10-methylenetetrahydrofolate + H2O + glycine ⇌ L-serine + (6S)-5,6,7,8-tetrahydrofolate  (intracellular)
   Genes: CDHC04_0847 or MetaCyc_GHZI_872_MONOMER

15. R04326, EC 2.1.2.2
   H2O + N(1)-(5-phospho-D-ribosyl)glycinamide(1-) + (6R)-5,10-methenyltetrahydrofolate ⇌ 2 H(+) + N(2)-formyl-N(1)-(5-phospho-D-ribosyl)glycinamide(2-) + (6S)-5,6,7,8-tetrahydrofolate  (intracellular)
   Genes: CDHC04_0759 or CDHC04_1979

16. 10-Formyltetrahydrofolate:L-methionyl-tRNA N-formyltransferase, EC 2.1.2.9
   (6S)-5,6,7,8-tetrahydrofolate + N-formylmethionyl-tRNA(fMet) ⇌ 10-formyltetrahydrofolate(2-) + Met-tRNA(Met)  (intracellular)
   Genes: CDHC04_1232

17. 5,10-Methenyltetrahydrofolate 5-hydrolase (decyclizing), EC 3.5.4.9, 6.3.4.3
   H2O + (6R)-5,10-methenyltetrahydrofolate ⇌ H(+) + 10-formyltetrahydrofolate(2-)  (intracellular)
   Genes: CDHC04_0527 or MetaCyc_GHZI_545_MONOMER

18. Formate:tetrahydrofolate ligase (ADP-forming), EC 3.5.4.9, 6.3.4.3
   ATP + formate + (6S)-5,6,7,8-tetrahydrofolate ⇌ 10-formyltetrahydrofolate(2-) + ADP + phosphate  (intracellular)
   Genes: CDHC04_1166 or CDHC04_0759 or CDHC04_0760 or CDHC04_1979 or MetaCyc_GHZI_1200_MONOMER

19. 10-Formyltetrahydrofolate amidohydrolase, EC 3.5.1.10
   H2O + 10-formyltetrahydrofolate(2-) ⇌ H(+) + formate + (6S)-5,6,7,8-tetrahydrofolate  (intracellular)

20. 5,6,7,8-tetrahydrofolate:NAD+ oxidoreductase, EC 1.5.1.3
   2 H(+) + 2 NADH(2-) + folate ⇌ (6S)-5,6,7,8-tetrahydrofolate + 2 NAD(+)  (intracellular)
   Genes: CDHC04_0745

21. 5,10-methylenetetrahydrofolate:NAD+ oxidoreductase, EC 1.5.1.15, 1.5.1.5
   (6R)-5,10-methylenetetrahydrofolate + NAD(+) ⇌ NADH(2-) + (6R)-5,10-methenyltetrahydrofolate  (intracellular)
   Genes: CDHC04_0527 or MetaCyc_GHZI_545_MONOMER

22. 5,10-methylenetetrahydrofolate:NADP+ oxidoreductase, EC 1.5.1.5
   (6R)-5,10-methylenetetrahydrofolate + NADP(+) ⇌ (6R)-5,10-methenyltetrahydrofolate + NADPH  (intracellular)
   Genes: CDHC04_0527 or MetaCyc_GHZI_545_MONOMER

23. 5-Formyltetrahydrofolate cyclo-ligase (ADP-forming), EC 6.3.3.2
   H(+) + ATP + 5-Formyltetrahydrofolate ⇌ H(+) + (6R)-5,10-methenyltetrahydrofolate + ADP + phosphate  (intracellular)
   Genes: CDHC04_0781

24. 5,6,7,8-tetrahydrofolate:NADP+ oxidoreductase, EC 1.5.1.3
   2 H(+) + 2 NADPH + folate ⇌ 2 NADP(+) + (6S)-5,6,7,8-tetrahydrofolate  (intracellular)
   Genes: CDHC04_0745

25. 5,10-Methylenetetrahydrofolate:D-alanine 2-hydroxymethyltransferase, EC 2.1.2.7
   D-alanine zwitterion + (6R)-5,10-methylenetetrahydrofolate + H2O ⇌ 2-methylserine zwitterion + (6S)-5,6,7,8-tetrahydrofolate  (intracellular)
   Genes: CDHC04_0847

26. S-aminomethyldihydrolipoylprotein:(6S)-tetrahydrofolate aminomethyltransferase (ammonia-forming), EC 2.1.2.10
   NH4(+) + dihydrolipoylprotein + (6R)-5,10-methylenetetrahydrofolate ⇌ (6S)-5,6,7,8-tetrahydrofolate + S(8)-aminomethyldihydrolipoylprotein  (intracellular)
   Genes: CDHC04_0847

Subsystem: One carbon pool by folate